One subsystem of AGORA 1.03 Actinomyces naeslundii str. Howell 279, a genome-scale metabolic model of Actinomyces naeslundii str. Howell 279: 5 reactions and 7 genes.

1. Sulfate adenyltransferase, EC 2.7.7.4
   ATP + GTP + H2O + sulfate => 5-adenylyl sulfate(2-) + GDP + phosphate + Diphosphate  (cytosol)
   Genes: g.24325.CDS.1195 and g.24325.CDS.1679

2. Thiosulfate thiol sulfurtransferase
   2 Reduced glutathione + thiosulfate(2-) <=> Oxidized glutathione + Hydrogen sulfide + Sulfite  (cytosol)
   Genes: g.24325.CDS.783

3. Sulfite reductase (ferredoxin)
   3 Oxidized ferredoxin + 3 H2O + Hydrogen sulfide <=> 3 Reduced ferredoxin + 2 H+ + Sulfite  (cytosol)
   Genes: g.24325.CDS.1069

4. AMP,sulfite:thioredoxin-disulfide oxidoreductase(adenosine-5-phosphosulfate-forming)
   H2O + Phosphoadenosine phosphosulfate + Reduced thioredoxin => AMP + 2 H+ + phosphate + Sulfite + Oxidized thioredoxin  (cytosol)
   Genes: g.24325.CDS.1293 and g.24325.CDS.1293

5. Thioredoxin reductase (EC 1.8.1.9)
   H+ + NADPH + Oxidized thioredoxin <=> NADP+ + Reduced thioredoxin  (cytosol)
   Genes: g.24325.CDS.2393 or g.24325.CDS.946

Genes: g.24325.CDS.1069, g.24325.CDS.1293, g.24325.CDS.1195, g.24325.CDS.1679, g.24325.CDS.2393, g.24325.CDS.946, g.24325.CDS.783

Subsystem: Sulfur metabolism